One subsystem of 2702.101 (emmamglass/bacterialvaginosis_interactions), a genome-scale metabolic model of Gardnerella vaginalis: 8 reactions and 5 genes.
The model file names no subsystems; reactions are grouped by the subsystem or pathway that their identifiers have in BiGG, VMH, KEGG or MetaCyc, so a group may be only a fragment of its pathway.
Identifiers like gvg:HMPREF0421_21225 are KEGG genes, often of other species, which seem to stand in for this genome's matching genes.

1. CoA:apo-[acyl-carrier-protein] pantetheinephosphotransferase, EC 2.7.8.-, 2.7.8.7
   apo-ACP + CoA <=> ACP + Adenosine 3-5-bisphosphate  (cytosol)
   Genes: gvg:HMPREF0421_21225

2. Acetolactate Synthase, EC 2.2.1.6
   2 Pyruvate + H+ => ALCTT + CO2  (cytosol)
   Genes: gvg:HMPREF0421_20896

3. ATP:pantothenate 4'-phosphotransferase, EC 2.7.1.33, 2.7.1.34
   Pantetheine + ATP <=> Phosphopantetheine + ADP + H+  (cytosol)
   Genes: gvh:HMPREF9231_0649

4. Pantetheine-Phosphate Adenylyltransferase, EC 2.7.7.3
   Phosphopantetheine + ATP => PPi + Dephospho-CoA  (cytosol)
   Genes: gvh:HMPREF9231_0402

5. Dephospho-Coa Kinase, EC 2.7.1.24
   Dephospho-CoA + ATP => ADP + CoA + H+  (cytosol)
   Genes: gvg:HMPREF0421_20978

6. ATP:pantothenate 4'-phosphotransferase, EC 2.7.1.33
   N-Pantothenoylcysteine + ATP <=> (R)-4'-Phosphopantothenoyl-L-cysteine + ADP + H+  (cytosol)
   Genes: gvh:HMPREF9231_0649

7. (R)-pantetheine amidohydrolase, EC 3.5.1.92
   H2O + Pantetheine <=> Cysteamine + PAN  (cytosol)

8. ATP:pantothenate 4'-phosphotransferase, EC 2.7.1.33
   PAN + ATP <=> 4-phosphopantothenate + ADP + H+  (cytosol)
   Genes: gvh:HMPREF9231_0649

Genes: gvg:HMPREF0421_20978, gvg:HMPREF0421_21225, gvg:HMPREF0421_20896, gvh:HMPREF9231_0402, gvh:HMPREF9231_0649

Subsystem: Pantothenate and CoA biosynthesis